Lipopolysaccharide biosynthesis in Campylobacter hominis ATCC BAA-381
Subsystem of 360107.7 (emmamglass/ProbioticsAndWomensHealth), a genome-scale metabolic model of Campylobacter hominis ATCC BAA-381. It holds 12 reactions and 13 genes.
The model file names no subsystems; reactions are grouped by the subsystem or pathway that their identifiers have in BiGG, VMH, KEGG or MetaCyc, so a group may be only a fragment of its pathway.
The model names genes by KEGG entries, such as cha:CHAB381_0055. These are probably homologs, not this organism's own genes.

1. 2-Dehydro-3-deoxy-D-octonate-8-phosphate (rxn32365_c), EC 2.5.1.55, 4.1.2.16
   Phosphoenolpyruvate + D-Arabinose5-phosphate + H2O → 3-Deoxy-D-manno-octulosonate8-phosphate + Phosphate  (cytosol)
   Genes: cha:CHAB381_0055

2. 3-Deoxy-Manno-Octulosonate-8-Phosphatase (rxn32076_c), EC 3.1.3.45
   H2O + 3-Deoxy-D-manno-octulosonate8-phosphate → KDO + Phosphate  (cytosol)
   Genes: cha:CHAB381_0303

3. CTP:3-deoxy-D-manno-octulosonate cytidylyltransferase (rxn02405_c), EC 2.7.7.38
   CTP + KDO → CMP-KDO + PPi + H+  (cytosol)
   Genes: cha:CHAB381_1019

4. Cmp-3-Deoxy-D-Manno-Oct-2-Ulosonate:(Kdo)-Lipid Iva 3-Deoxy-D-Manno-Oct-2-Ulosonate Transferase (rxn03439_c), EC 2.4.99.13
   CMP-KDO + KDO-lipid IV(A) ⇌ kdo2-lipid iva + CMP + H+  (cytosol)
   Genes: gdj:Gdia_3122 or cha:CHAB381_0705

5. LAUROYLACYLTRAN-RXN (rxn20026_c), EC 2.3.1.-, 2.3.1.241
   kdo2-lipid iva + Dodecanoyl-ACP ⇌ Lauroyl-KDO2-lipid IV(A) + ACP  (cytosol)
   Genes: cha:CHAB381_0655

6. (R)-3-Hydroxytetradecanoly-[Acyl-Carrier-Protein]:Udp-N-Acetyl-Glucosamine 3-O-(3-Hydroxytetradecanoyl)Transferase (rxn06729_c), EC 2.3.1.129
   UDP-N-acetylglucosamine + H+ + HMA ⇌ UDP-3-O-(beta-hydroxymyristoyl)-N-acetylglucosamine + ACP  (cytosol)
   Genes: cha:CHAB381_1354

7. LpxC deacetylase (rxn31098_c), EC 3.5.1.108
   UDP-3-O-(beta-hydroxymyristoyl)-N-acetylglucosamine + H2O ⇌ UDP-3-O-(beta-hydroxymyristoyl)-D-glucosamine + Acetate  (cytosol)
   Genes: cha:CHAB381_1683

8. (3R)-3-Hydroxymyristoyl-[Acyl-Carrier Protein]:Udp-3-O-[(3R)-3-Hydroxymyristoyl]-Alpha-D-Glucosamine N-Acetyltransferase (rxn06723_c), EC 2.3.1.191
   UDP-2,3-bis(3-hydroxytetradecanoyl)glucosamine + ACP ⇌ UDP-3-O-(beta-hydroxymyristoyl)-D-glucosamine + HMA  (cytosol)
   Genes: cha:CHAB381_1167

9. Cmp-3-Deoxy-D-Manno-Oct-2-Ulosonate:Lipid Iva 3-Deoxy-D-Manno-Oct-2-Ulosonate Transferase (rxn03182_c), EC 2.4.99.12
   Lipid IV(A) + CMP-KDO ⇌ KDO-lipid IV(A) + CMP + H+  (cytosol)
   Genes: gdj:Gdia_3122 or cha:CHAB381_0705

10. Udp-2,3-Diacylglucosamine Pyrophosphatase (rxn20046_c), EC 3.6.1.54
   H2O + UDP-2,3-bis(3-hydroxytetradecanoyl)glucosamine → 2 H+ + UMP + Lipid X  (cytosol)
   Genes: cha:CHAB381_1308

11. Udp-2,3-Bis(3-Hydroxytetradecanoyl)Glucosamine:2,3-Bis-(3-Hydroxytetradecanoyl)-Alpha-D-Glucosaminyl-1-Phosphate 2,3-Bis(3-Hydroxytetradecanoyl)-Glucosaminyltransferase (rxn03159_c), EC 2.4.1.182
   UDP-2,3-bis(3-hydroxytetradecanoyl)glucosamine + Lipid X ⇌ Lipid A disaccharide + UDP  (cytosol)
   Genes: bacc:BRDCF_p905 or cha:CHAB381_1311

12. Lipid-A 4'-Kinase (rxn27286_c), EC 2.7.1.130
   ATP + Lipid A disaccharide ⇌ ADP + H+ + Lipid IV(A)  (cytosol)
   Genes: cha:CHAB381_1023